One subsystem of Gut microbiome atlas model msp_1351, a genome-scale metabolic model of Clostridium celatum (metagenomic species pangenome msp_1351): 6 reactions.
The model file names no subsystems; reactions are grouped by the subsystem or pathway that their identifiers have in BiGG, VMH, KEGG or MetaCyc, so a group may be only a fragment of its pathway.

1. Chloroacetaldehyde:NAD+ oxidoreductase, EC 1.2.1.3
   H2O + NAD + 2-Chloroethanal -> NADH + 2 H+ + Chloroacetic acid  (cytosol)

2. rxn06926, EC 1.18.6.1
   H2O + ATP + H+ + Ethyne + Reducedferredoxin <-> ADP + Phosphate + Ethylene + Oxidizedferredoxin  (cytosol)

3. trans-3-Chloro-2-propene-1-ol:NAD+ oxidoreductase, EC 1.1.1.1
   NAD + trans-3-Chloro-2-propene-1-ol <-> NADH + H+ + 3-Chloroallyl aldehyde  (cytosol)

4. rxn03552, EC 1.2.1.3
   H2O + 3-Chloroallyl aldehyde -> 3 H+ + trans-3-Chloroacrylic acid  (cytosol)

5. cis-3-Chloro-2-propene-1-ol:NAD+ oxidoreductase, EC 1.1.1.1
   NAD + cis-3-Chloro-2-propene-1-ol <-> NADH + H+ + cis-3-Chloroallyl aldehyde  (cytosol)

6. rxn06890, EC 1.2.1.3
   H2O + cis-3-Chloroallyl aldehyde -> 3 H+ + cis-3-Chloroacrylic acid  (cytosol)

Subsystem: Chloroalkane and chloroalkene degradation